Glutamate metabolism in Escherichia coli SMS 3 5
Subsystem of AGORA2 Escherichia coli SMS 3 5, a genome-scale metabolic model of Escherichia coli SMS 3 5, version 2.01. It holds 13 reactions and 15 genes.

1. glutamate racemase (GLUR), EC 5.1.1.3
   D-Glutamate <=> L-glutamate  (cytosol)
   Genes: 439855.1.4541.peg
   MetaNetX MNXR31606

2. 4-aminobutyrate transaminase (ABTAr), EC 2.6.1.19
   4-Aminobutanoate + 2-Oxoglutarate <=> L-glutamate + Succinic semialdehyde  (cytosol)
   Genes: ECSMS35_RS14085 or ECSMS35_RS09210
   MetaNetX MNXR30569

3. L-Alanine Transaminase (ALATA_L), EC 2.6.1.2
   2-Oxoglutarate + L-alanine <=> L-glutamate + Pyruvate  (cytosol)
   Genes: 439855.1.2611.peg
   Rhea 19456; KEGG R00258; MetaNetX MNXR95698

4. Glutamine Synthetase (GLNS), EC 6.3.1.2
   ATP + L-glutamate + Ammonium => ADP + L-glutamine + proton + hydrogenphosphate  (cytosol)
   Genes: 439855.1.4385_18.peg
   Rhea 16172; KEGG R00253; MetaNetX MNXR100024

5. glutaminase (GLUN), EC 1.4.1.13, 1.4.7.1, 3.5.1.2, 3.5.1.38, 4.3.3.6, 6.3.4.2, 6.3.5.2, 6.3.5.4, 6.3.5.5
   L-glutamine + Water => L-glutamate + Ammonium  (cytosol)
   Genes: 439855.1.1807.peg or 439855.1.701.peg
   Rhea 15892; KEGG R00256; MetaNetX MNXR100030

6. Glutamate Decarboxylase (GLUDC), EC 4.1.1.15
   L-glutamate + proton => 4-Aminobutanoate + Carbon dioxide  (cytosol)
   Genes: ECSMS35_RS19280 or ECSMS35_RS08500
   Rhea 17788; KEGG R00261; MetaNetX MNXR95942

7. Glutamate mutase (GLUM)
   L-glutamate <=> L-threo-3-Methylaspartate + proton  (cytosol)

8. Methylaspartase (3MASPL)
   L-threo-3-Methylaspartate + proton => Mesaconate + Ammonium  (cytosol)

9. Mesaconate hydratase (MESCONH)
   Water + Mesaconate <=> (S)-Citramalate  (cytosol)

10. L-Glutamate:NADP+ oxidoreductase (transaminating) (GLUOX), EC 1.4.1.13
   2 L-glutamate + Nicotinamide adenine dinucleotide phosphate <=> 2-Oxoglutarate + L-glutamine + proton + Nicotinamide adenine dinucleotide phosphate - reduced  (cytosol)
   Genes: (ECSMS35_RS13990 or ECSMS35_RS17710) and ECSMS35_RS17705
   MetaNetX MNXR31609

11. glutamate synthase (NADH2) (GLUSx), EC 1.4.1.13
   2-Oxoglutarate + L-glutamine + proton + Nicotinamide adenine dinucleotide - reduced => 2 L-glutamate + Nicotinamide adenine dinucleotide  (cytosol)
   Genes: 439855.1.3662_1.peg or 439855.1.3663_2.peg
   MetaNetX MNXR31608

12. 1-pyrroline-5-carboxylate dehydrogenase (P5CD), EC 1.5.1.12
   1-Pyrroline-5-carboxylate + 2 Water + Nicotinamide adenine dinucleotide => L-glutamate + proton + Nicotinamide adenine dinucleotide - reduced  (cytosol)
   Genes: ECSMS35_RS10695
   MetaNetX MNXR69619

13. 1-pyrroline-5-carboxylate dehydrogenase (PUTA3), EC 1.5.1.12
   L-Glutamate 5-semialdehyde + Water + Nicotinamide adenine dinucleotide => L-glutamate + 2 proton + Nicotinamide adenine dinucleotide - reduced  (cytosol)
   Genes: ECSMS35_RS10695
   MetaNetX MNXR32297

Genes: ECSMS35_RS14085, ECSMS35_RS09210, 439855.1.2611.peg, 439855.1.4385_18.peg, ECSMS35_RS19280, ECSMS35_RS08500, 439855.1.1807.peg, 439855.1.701.peg, ECSMS35_RS13990, ECSMS35_RS17710, ECSMS35_RS17705, 439855.1.4541.peg, 439855.1.3662_1.peg, 439855.1.3663_2.peg, ECSMS35_RS10695